One subsystem of KBase model GCF_000739085.1, a genome-scale metabolic model of Amycolatopsis methanolica 239: 18 reactions and 34 genes.
The model file names no subsystems; reactions are grouped by the subsystem or pathway that their identifiers have in BiGG, VMH, KEGG or MetaCyc, so a group may be only a fragment of its pathway.

- ATP + D-Ribose <=> ADP + H+ + ribose-5-phosphate in the cytosol. ATP:D-ribose 5-phosphotransferase (EC 2.7.1.15), encoded by AMETH_RS28220 and AMETH_RS24070 and AMETH_RS11285 and AMETH_RS23235. KEGG R01051.
- ribose-5-phosphate <=> D-Ribulose5-phosphate in the cytosol. D-ribose-5-phosphate aldose-ketose-isomerase (EC 5.3.1.6), encoded by AMETH_RS11175 and AMETH_RS08515 and AMETH_RS32635 and AMETH_RS22690. KEGG R01056.
- D-Ribulose5-phosphate <=> D-Xylulose5-phosphate in the cytosol. D-Ribulose-5-phosphate 3-epimerase (EC 5.1.3.1), encoded by AMETH_RS22650 and AMETH_RS20680. KEGG R01529.
- Phosphate + D-Xylulose5-phosphate => H2O + Glyceraldehyde3-phosphate + Acetylphosphate in the cytosol. D-Xylulose 5-phosphate D-glyceraldehyde-3-phosphate-lyase (adding phosphate; acetyl-phosphate-forming) (EC 4.1.2.22, 4.1.2.9), encoded by AMETH_RS15240. KEGG R01621.
- 2-Keto-3-deoxy-6-phosphogluconate <=> Pyruvate + Glyceraldehyde3-phosphate in the cytosol. 2-dehydro-3-deoxy-D-gluconate-6-phosphate D-glyceraldehyde-3-phosphate-lyase (EC 4.1.2.-, 4.1.2.14), encoded by AMETH_RS28005 and AMETH_RS07040 and AMETH_RS25165. KEGG R05605.
- Glyceraldehyde3-phosphate + Sedoheptulose7-phosphate <=> D-fructose-6-phosphate + D-Erythrose4-phosphate in the cytosol. sedoheptulose-7-phosphate:D-glyceraldehyde-3-phosphate glyceronetransferase (EC 2.2.1.2), encoded by AMETH_RS20495. KEGG R08575.
- deoxyribose-5-phosphate <=> Acetaldehyde + Glyceraldehyde3-phosphate in the cytosol. 2-deoxy-D-ribose-5-phosphate acetaldehyde-lyase (D-glyceraldehyde-3-phosphate-forming) (EC 4.1.2.4), encoded by AMETH_RS04190. KEGG R01066.
- Glyceraldehyde3-phosphate + Sedoheptulose7-phosphate <=> ribose-5-phosphate + D-Xylulose5-phosphate in the cytosol. Sedoheptulose-7-phosphate:D-glyceraldehyde-3-phosphate glycolaldehyde transferase (EC 2.2.1.1), encoded by (AMETH_RS22635 and AMETH_RS20490) or AMETH_RS11190 or (AMETH_RS19730 and AMETH_RS25505 and AMETH_RS11185). KEGG R01641.
- ATP + ribose-5-phosphate <=> AMP + H+ + PRPP in the cytosol. ATP:D-ribose-5-phosphate diphosphotransferase (EC 2.7.6.1), encoded by AMETH_RS23230 and AMETH_RS29895. KEGG R01049.
- Formaldehyde + D-Ribulose5-phosphate <=> D-arabino-6-Phospho-hex-3-ulose in the cytosol. D-arabino-hex-3-ulose-6-phosphate formaldehyde-lyase (D-ribulose-5-phosphate-forming) (EC 4.1.2.43), encoded by AMETH_RS22735 and AMETH_RS22640. KEGG R05338.
- ATP + 2-keto-3-deoxygluconate <=> ADP + H+ + 2-Keto-3-deoxy-6-phosphogluconate in the cytosol. ATP:2-dehydro-3-deoxy-D-gluconate 6-phosphotransferase (EC 2.7.1.178, 2.7.1.45), encoded by AMETH_RS28015. KEGG R01541.
- ADP + H+ + deoxyribose-5-phosphate <=> ATP + Thyminose in the cytosol. Deoxyribokinase (EC 2.7.1.15), encoded by AMETH_RS28220 and AMETH_RS11285 and AMETH_RS23235 and AMETH_RS24070. KEGG R02750.
- NADP + beta-D-Glucose 6-phosphate <=> NADPH + H+ + 6-phospho-D-glucono-1-5-lactone in the cytosol. beta-D-Glucose-6-phosphate:NADP+ 1-oxoreductase (EC 1.1.1.49), encoded by AMETH_RS20505. KEGG R02736.
- H2O + 6-phospho-D-glucono-1-5-lactone => H+ + 6-Phospho-D-gluconate in the cytosol. 6-Phospho-D-glucono-1,5-lactone lactonohydrolase (EC 3.1.1.31), encoded by AMETH_RS20515. KEGG R02035.
- 6-Phospho-D-gluconate => H2O + 2-Keto-3-deoxy-6-phosphogluconate in the cytosol. 6-Phospho-D-gluconate hydro-lyase(2-dehydro-3-deoxy-6-phospho-D-gluconate-forming) (EC 4.2.1.12), encoded by AMETH_RS25160. KEGG R02036.
- NADP + 6-Phospho-D-gluconate => NADPH + CO2 + D-Ribulose5-phosphate in the cytosol. 6-Phospho-D-gluconate:NADP+ 2-oxidoreductase (decarboxylating) (EC 1.1.1.351, 1.1.1.44), encoded by AMETH_RS00025. KEGG R01528.
- ATP + GLCN <=> ADP + H+ + 6-Phospho-D-gluconate in the cytosol. ATP:D-Gluconate 6-phosphotransferase (EC 2.7.1.12), encoded by AMETH_RS05245. KEGG R01737.
- H2O + Gluconolactone => H+ + GLCN in the cytosol. D-Glucono-1,5-lactone lactonohydrolase (EC 3.1.1.17), encoded by AMETH_RS10180 and AMETH_RS17360. KEGG R01519.

Subsystem: Pentose phosphate pathway